Pathway: Glycerolipid metabolism - Priestia megaterium DSM 319
KEGG pathway bmd00561
Organism: Priestia megaterium DSM 319 (Prokaryotes > Bacteria > Bacilli > Priestia)
Derived from the reference map by orthology, which does not show that the pathway is active here.
Class: Metabolism > Lipid metabolism

Acylglycerol degradation (module M00098, partly present)
1) Triacylglycerol => 1,2-Diacyl-sn-glycerol. Triacylglycerol + H2O <=> 1,2-Diacyl-sn-glycerol + Fatty acid (R02250, EC 3.1.1.3). Catalysed by triacylglycerol lipase: BMD_0334, BMD_3757.
2) 1,2-Diacyl-sn-glycerol => 1-Acylglycerol. 1,2-Diacyl-sn-glycerol + H2O <=> 1-Acylglycerol + Fatty acid (R02687, EC 3.1.1.3). Catalysed by triacylglycerol lipase: BMD_0334, BMD_3757.
3) 1-Acylglycerol => Glycerol. Reaction R01351. No gene is listed for this step.

Further reactions
- 1-Acyl-sn-glycerol 3-phosphate => Phosphatidate. Phosphatidate + CoA <=> 1-Acyl-sn-glycerol 3-phosphate + Acyl-CoA (R02241, EC 2.3.1.51). Catalysed by 1-acyl-sn-glycerol-3-phosphate acyltransferase: BMD_2504, plsC (BMD_4331).
- Glycerol => sn-Glycerol 3-phosphate. ATP + Glycerol <=> ADP + sn-Glycerol 3-phosphate (R00847, EC 2.7.1.30). Catalysed by glycerol kinase: glpK (BMD_0534).
- Acyl phosphate + sn-Glycerol 3-phosphate => 1-Acyl-sn-glycerol 3-phosphate. Acyl phosphate + sn-Glycerol 3-phosphate <=> 1-Acyl-sn-glycerol 3-phosphate + Orthophosphate (R12241, EC 2.3.1.275). Catalysed by acyl phosphate:glycerol-3-phosphate acyltransferase: plsY (BMD_2536), BMD_2823.
- 1,2-Diacyl-sn-glycerol => Phosphatidate. ATP + 1,2-Diacyl-sn-glycerol <=> ADP + Phosphatidate (R02240, EC 2.7.1.107). Catalysed by diacylglycerol kinase (ATP): BMD_0295.
- 1,2-Diacyl-sn-glycerol => 3-D-Glucosyl-1,2-diacylglycerol. UDP-glucose + 1,2-Diacyl-sn-glycerol <=> UDP + 3-D-Glucosyl-1,2-diacylglycerol (R02689, EC 2.4.1.315). Catalysed by processive 1,2-diacylglycerol beta-glucosyltransferase: ugtP (BMD_1644), BMD_2996, ykoN (BMD_5013).
- 3-D-Glucosyl-1,2-diacylglycerol => Diglucosyldiacylglycerol. 3-D-Glucosyl-1,2-diacylglycerol + UDP-glucose <=> Diglucosyldiacylglycerol + UDP (R04377, EC 2.4.1.315). Catalysed by processive 1,2-diacylglycerol beta-glucosyltransferase: ugtP, BMD_2996, ykoN.
- Diglucosyldiacylglycerol => Glycerophosphoglycoglycerolipid. Phosphatidylglycerol + Diglucosyldiacylglycerol <=> 1,2-Diacyl-sn-glycerol + Glycerophosphoglycoglycerolipid (R05081, EC 2.7.8.20). Catalysed by lipoteichoic acid synthase: BMD_0845, BMD_1981, BMD_3930.
- Digalactosyl-diacylglycerol => 1,2-Diacyl-3-beta-D-galactosyl-sn-glycerol. Digalactosyl-diacylglycerol + H2O <=> 1,2-Diacyl-3-beta-D-galactosyl-sn-glycerol + D-Galactose (R04470, EC 3.2.1.22). Catalysed by alpha-galactosidase: melA (BMD_2737); alpha-galactosidase: BMD_0459.
- alpha-Kojibiosyldiacylglycerol => Glycerophosphoglycoglycerolipid. Phosphatidylglycerol + alpha-Kojibiosyldiacylglycerol <=> 1,2-Diacyl-sn-glycerol + Glycerophosphoglycoglycerolipid (R10849, EC 2.7.8.20). Catalysed by lipoteichoic acid synthase: BMD_0845, BMD_1981, BMD_3930.
- D-Glyceraldehyde <=> D-Glycerate. D-Glyceraldehyde + NAD+ + H2O <=> D-Glycerate + NADH + H+ (R01752, EC 1.2.1.3). Catalysed by aldehyde dehydrogenase (NAD+): BMD_1546, BMD_2096, BMD_3376.
- D-Glycerate => 2-Phospho-D-glycerate. D-Glycerate + ATP <=> 2-Phospho-D-glycerate + ADP (R08572, EC 2.7.1.165). Catalysed by glycerate 2-kinase: BMD_2747.
- Glycerol <=> D-Glyceraldehyde. Glycerol + NADP+ <=> D-Glyceraldehyde + NADPH + H+ (R01041, EC 1.1.1.2). Catalysed by alcohol dehydrogenase (NADP+): BMD_3473.
- Acyl-[acyl-carrier protein] => Acyl phosphate. Acyl-[acyl-carrier protein] + Orthophosphate <=> Acyl phosphate + Acyl-carrier protein (R12240, EC 2.3.1.274). Catalysed by phosphate acyltransferase: plsX (BMD_4210).
